# De Novo Triacylglycerol Biosynthesis TG(16:0/16:0/18:1(11Z)) (SMP0016029, PW016904)

Organism: Homo sapiens
Category: Metabolite Pathway / Metabolic

## Summary
A triglyceride (TG, triacylglycerol, TAG, or triacylglyceride) is an ester derived from glycerol and three fatty acids. Triglycerides are the main constituents of body fat in humans and other animals, as well as vegetable fat. They are also present in the blood to enable the bidirectional transference of adipose fat and blood glucose from the liver, and are a major component of human skin oils. (Wikipedia) De novo biosynthesis of triglycerides is also known as the phosphatidic acid pathway, and it is mainly associated with the liver and adipose tissue. All membrane-localized enzymes are coloured dark green in the image. First, dihydroxyacetone phosphate (or glycerone phosphate) from glycolysis is used by the cytosolic enzyme glycerol-3-phosphate dehydrogenase [NAD(+)] to synthesize sn-glycerol 3-phosphate. Second, the mitochondrial outer membrane enzyme glycerol-3-phosphate acyltransferase esterifies an acyl-group to the sn-1 position of sn-glycerol 3-phosphate to form 1-acyl-sn-glycerol 3-phosphate (lysophosphatidic acid or LPA). The next three steps are localized to the endoplasmic reticulum membrane. The enzyme 1-acyl-sn-glycerol-3-phosphate acyltransferase converts LPA into phosphatidic acid (1,2-diacyl-sn-glycerol 3-phosphate) by esterifying an acyl-group to the sn-2 position of the glycerol backbone. Next, magnesium-dependent phosphatidate phosphatase catalyzes the conversion of phosphatidic acid into diacylglycerol. Last, the enzyme diacylglycerol O-acyltransferase synthesizes triacylglycerol from diacylglycerol and a fatty acyl-CoA.

## Proteins
Glycerol-3-phosphate acyltransferase 1, mitochondrial (GPAM, Q9HCL2); Glycerol-3-phosphate dehydrogenase [NAD(+)], cytoplasmic (GPD1, P21695); 1-acyl-sn-glycerol-3-phosphate acyltransferase alpha (AGPAT1, Q99943); Diacylglycerol O-acyltransferase 1 (DGAT1, O75907); Phosphatidate phosphatase LPIN1 (LPIN1, Q14693)

## Metabolites
Coenzyme A; DG(16:0/16:0/0:0); Dihydroxyacetone phosphate; Glycerol 3-phosphate; Hydrogen Ion; LPA(16:0/0:0); NAD; NADH; PA(16:0/16:0); Palmityl-CoA; Phosphate; TG(16:0/16:0/18:1(11Z))[iso3]; Water; cis-Vaccenoyl-CoA

## Reactions
1. NADH + Dihydroxyacetone phosphate + Hydrogen Ion => NAD + Glycerol 3-phosphate; catalysed by Glycerol-3-phosphate dehydrogenase [NAD(+)], cytoplasmic (GPD1)
2. Palmityl-CoA + Glycerol 3-phosphate => Coenzyme A + LPA(16:0/0:0); catalysed by Glycerol-3-phosphate acyltransferase 1, mitochondrial (GPAM)
3. Palmityl-CoA + LPA(16:0/0:0) => Coenzyme A + PA(16:0/16:0); catalysed by 1-acyl-sn-glycerol-3-phosphate acyltransferase alpha (AGPAT1)
4. Water + PA(16:0/16:0) => DG(16:0/16:0/0:0) + Phosphate; catalysed by Phosphatidate phosphatase LPIN1 (LPIN1)
5. DG(16:0/16:0/0:0) + cis-Vaccenoyl-CoA => TG(16:0/16:0/18:1(11Z))[iso3] + Coenzyme A; catalysed by Diacylglycerol O-acyltransferase 1 (DGAT1)

## Linked pathways
Glycolysis via Dihydroxyacetone phosphate

## References
PMID 18238778, PMID 21873652, PMID 16214399, PMID 8944226, PMID 24549054, PMID 7772607, PMID 14702039, PMID 17974005